A KEGG organism pathway
Organism: Bacillus sp. FJAT-18017 (Prokaryotes > Bacteria > Bacilli > Bacillus)
Projected from a reference pathway through KEGG orthologs, so not all of it need apply to this organism.
Only part of this genome's gene assignments is listed here.

Reactions:
- (R)-2,3-Dihydroxy-3-methylbutanoate => 3-Methyl-2-oxobutanoic acid. (R)-2,3-Dihydroxy-3-methylbutanoate <=> 3-Methyl-2-oxobutanoic acid + H2O (R04441, EC 4.2.1.9). Catalysed by dihydroxy-acid dehydratase: AM500_22175.
- (R)-2,3-Dihydroxy-3-methylpentanoate => (S)-3-Methyl-2-oxopentanoic acid. (R)-2,3-Dihydroxy-3-methylpentanoate <=> (S)-3-Methyl-2-oxopentanoic acid + H2O (R05070, EC 4.2.1.9). Catalysed by dihydroxy-acid dehydratase: AM500_22175.
- N-Acetyl-L-glutamate 5-phosphate => N-Acetyl-L-glutamate 5-semialdehyde. N-Acetyl-L-glutamate 5-semialdehyde + Orthophosphate + NADP+ <=> N-Acetyl-L-glutamate 5-phosphate + NADPH + H+ (R03443, EC 1.2.1.38). Catalysed by N-acetyl-gamma-glutamyl-phosphate reductase: argC (AM500_21950).
- Links 2-Oxoglutarate + L-Phenylalanine and L-Glutamate + Phenylpyruvate. L-Phenylalanine + 2-Oxoglutarate <=> Phenylpyruvate + L-Glutamate (R00694, EC 2.6.1.1). Catalysed by aspartate aminotransferase: AM500_10350.
- Links 2-Oxoglutarate + L-Tyrosine and L-Glutamate + 3-(4-Hydroxyphenyl)pyruvate. L-Tyrosine + 2-Oxoglutarate <=> 3-(4-Hydroxyphenyl)pyruvate + L-Glutamate (R00734, EC 2.6.1.1). Catalysed by aspartate aminotransferase: AM500_10350.
- 2-Oxoglutarate => Succinyl-CoA. 2 Reduced ferredoxin + Succinyl-CoA + CO2 + 2 H+ <=> 2 Oxidized ferredoxin + 2-Oxoglutarate + CoA (R01197, EC 1.2.7.11, 1.2.7.3). Catalysed by 2-oxoglutarate/2-oxoacid ferredoxin oxidoreductase subunit alpha: AM500_14985.
- 2-Oxoglutarate => Succinyl-CoA. 2-Oxoglutarate + CoA + NAD+ <=> Succinyl-CoA + CO2 + NADH + H+ (R08549, EC 1.2.1.105). Catalysed by 2-oxoglutarate dehydrogenase E1 component: AM500_01170.
- Pyruvate => Acetyl-CoA. Pyruvate + CoA + NAD+ <=> Acetyl-CoA + CO2 + NADH + H+ (R00209, EC 1.2.1.104). Catalysed by pyruvate dehydrogenase E1 component subunit alpha: AM500_11740, AM500_16075.
- Pyruvate => Acetyl-CoA. 2 Reduced ferredoxin + Acetyl-CoA + CO2 + 2 H+ <=> 2 Oxidized ferredoxin + Pyruvate + CoA (R01196, EC 1.2.7.11). Catalysed by 2-oxoglutarate/2-oxoacid ferredoxin oxidoreductase subunit alpha: AM500_14985.
- 3-Methyl-2-oxobutanoic acid => 2-Methylpropanoyl-CoA. 3-Methyl-2-oxobutanoic acid + CoA + NAD+ <=> 2-Methylpropanoyl-CoA + CO2 + NADH + H+ (R01210, EC 1.2.1.25). Catalysed by 2-oxoisovalerate dehydrogenase E1 component subunit alpha: AM500_09630.
- (S)-3-Methyl-2-oxopentanoic acid => (S)-2-Methylbutanoyl-CoA. (S)-3-Methyl-2-oxopentanoic acid + CoA + NAD+ <=> (S)-2-Methylbutanoyl-CoA + CO2 + NADH + H+ (R03171, EC 1.2.1.25). Catalysed by 2-oxoisovalerate dehydrogenase E1 component subunit alpha: AM500_09630.
- Oxaloacetate <=> L-Aspartate. L-Aspartate + 2-Oxoglutarate <=> Oxaloacetate + L-Glutamate (R00355, EC 2.6.1.1). Catalysed by aspartate aminotransferase: AM500_10350.
- 4-Methyl-2-oxopentanoate => 3-Methylbutanoyl-CoA. 4-Methyl-2-oxopentanoate + CoA + NAD+ <=> 3-Methylbutanoyl-CoA + CO2 + NADH + H+ (R01651, EC 1.2.1.25). Catalysed by 2-oxoisovalerate dehydrogenase E1 component subunit alpha: AM500_09630.

Name of this pathway: 2-Oxocarboxylic acid metabolism - Bacillus sp. FJAT-18017
KEGG pathway bacf01210
Class: Pathway map

2-Oxocarboxylic acids, also called 2-oxo acids and alpha-keto acids, are the most elementary set of metabolites that includes pyruvate (2-oxopropanoate), 2-oxobutanoate, oxaloacetate (2-oxosuccinate) and 2-oxoglutarate. This diagram illustrates the architecture of chain extension and modification reaction modules for 2-oxocarboxylic acids. The chain extension module RM001 is a tricarboxylic pathway where acetyl-CoA derived carbon is used to extend the chain length by one. The chain modification modules RM002 (including RM032) and RM033, together with a reductive amination step (RC00006 or RC00036), generate basic and branched-chain amino acids, respectively. The modification module RM030 is used in the biosynthesis of glucosinolates, a class of plant secondary metabolites, for conversion to oxime followed by addition of thio-glucose moiety. Furthermore, the chain extension from 2-oxoadipate to 2-oxosuberate is followed by coenzyme B biosynthesis in methonogenic archaea.

Modules complete in this genome:
- Valine/isoleucine biosynthesis, pyruvate => valine / 2-oxobutanoate => isoleucine (M00019)
- Ornithine biosynthesis, glutamate => ornithine (M00028)
- Citrate cycle, second carbon oxidation, 2-oxoglutarate => oxaloacetate (M00011)
